One subsystem of Lactobacillus parabuchneri strain FAM23165 (Tjmoutinho/Lactobacillus), a genome-scale metabolic model of Lentilactobacillus parabuchneri: 3 reactions and 3 genes.
The model file names no subsystems; reactions are grouped by the subsystem or pathway that their identifiers have in BiGG, VMH, KEGG or MetaCyc, so a group may be only a fragment of its pathway.

1. glutamate racemase, EC 5.1.1.3
   L-Glutamate <=> D-Glutamate  (cytosol)
   Genes: 152331_._21_._peg_._2546 or 152331_._21_._peg_._1425

2. UDP-N-acetylmuramoyl-L-alanine:D-glutamate ligase(ADP-forming), EC 6.3.2.9
   ATP + D-Glutamate + UDP-N-acetylmuramoyl-L-alanine => ADP + Phosphate + H+ + UDP-N-acetylmuramoyl-L-alanyl-D-glutamate  (cytosol)
   Genes: 152331_._21_._peg_._272

3. UDP-N-acetylmuramate:L-alanine ligase (ADP-forming), EC 6.3.2.8
   ATP + L-Alanine + UDP-MurNAc => ADP + Phosphate + H+ + UDP-N-acetylmuramoyl-L-alanine  (cytosol)

Genes: 152331_._21_._peg_._272, 152331_._21_._peg_._2546, 152331_._21_._peg_._1425

Subsystem: D-Glutamine and D-glutamate metabolism